Aminoacyl-tRNA biosynthesis in Lactobacillus casei W56
Subsystem of Path2Models BMID000000142180, a genome-scale metabolic model of Lactobacillus casei W56. It holds 25 reactions and 25 genes.
The model assigns no subsystems; reactions are grouped by the KEGG pathway of their KEGG reaction, so a group may be only a fragment of its pathway. Arrows are two-way because the pipeline did not curate directions.

1. selenophosphate:L-seryl-tRNASec selenium transferase, EC 2.9.1.1
   H(+) + phosphate + L-selenocysteinyl-tRNA(Sec) <=> selenophosphate + L-seryl-tRNA(Sec)  (intracellular)
   Genes: BN194_28360

2. L-serine:tRNASec ligase (AMP-forming), EC 6.1.1.11
   H(+) + ATP + L-serine + tRNA(Sec) <=> diphosphate(3-) + AMP + L-seryl-tRNA(Sec)  (intracellular)
   Genes: BN194_20080

3. L-Isoleucine:tRNA(Ile) ligase (AMP-forming), EC 6.1.1.5
   H(+) + diphosphate(3-) + AMP + L-isoleucyl-tRNA(Ile) <=> L-isoleucine zwitterion + ATP + tRNA(Ile)  (intracellular)
   Genes: BN194_14810

4. L-Asparagine:tRNA(Asn) ligase (AMP-forming), EC 6.1.1.22
   H(+) + diphosphate(3-) + AMP + Asn-tRNA(Asn) <=> L-asparagine zwitterion + ATP + tRNA(Asn)  (intracellular)
   Genes: BN194_16760

5. L-Histidine:tRNA(His) ligase (AMP-forming), EC 6.1.1.21
   H(+) + diphosphate(3-) + AMP + L-histidyl-tRNA(His) <=> L-histidine zwitterion + ATP + tRNA(His)  (intracellular)
   Genes: BN194_17110

6. L-Phenylalanine:tRNA(Ala) ligase (AMP-forming), EC 6.1.1.20
   H(+) + diphosphate(3-) + AMP + L-phenylalanyl-tRNA(Phe) <=> ATP + tRNA(Phe) + L-phenylalanine  (intracellular)
   Genes: BN194_18560 or BN194_18570

7. L-Arginine:tRNA(Arg) ligase (AMP-forming), EC 6.1.1.19
   2 H(+) + diphosphate(3-) + AMP + Arg-tRNA(Arg) <=> ATP + L-argininium(1+) + tRNA(Arg)  (intracellular)
   Genes: BN194_19120

8. L-Cysteine:tRNA(Cys) ligase (AMP-forming), EC 6.1.1.16
   H(+) + ATP + L-cysteine zwitterion + tRNA(Cys) <=> diphosphate(3-) + AMP + L-cysteinyl-tRNA(Cys)  (intracellular)
   Genes: BN194_24430

9. glycine:tRNA(Gly) ligase (AMP-forming), EC 6.1.1.14
   H(+) + diphosphate(3-) + AMP + glycyl-tRNA(Gly) <=> glycine + ATP + tRNA(Gly)  (intracellular)
   Genes: BN194_16950

10. L-Aspartate:tRNA(Asp) ligase (AMP-forming), EC 6.1.1.12, 6.1.1.23
   ATP + L-aspartate(1-) + tRNA(Asp) <=> diphosphate(3-) + AMP + L-aspartyl-tRNA(Asn)  (intracellular)
   Genes: BN194_17100

11. Asp-tRNA(Asn):L-glutamine amido-ligase (ADP-forming), EC 6.3.5.6
   H2O + ATP + L-glutamine zwitterion + L-aspartyl-tRNA(Asn) <=> 2 H(+) + ADP + L-glutamate + Asn-tRNA(Asn) + phosphate  (intracellular)
   Genes: BN194_11950 or BN194_11960 or BN194_11970

12. Glu-tRNA(Gln):L-glutamine amido-ligase(ADP-forming), EC 6.3.5.7
   H2O + ATP + L-glutamine zwitterion + L-glutamyl-tRNA(Glu) <=> 2 H(+) + ADP + L-glutamate + Gln-tRNA(Gln) + phosphate  (intracellular)
   Genes: BN194_11950 or BN194_11960 or BN194_11970

13. L-Glutamate:tRNA(Gln) ligase (AMP-forming), EC 6.1.1.24
   H(+) + ATP + tRNA(Gln) + L-glutamate <=> diphosphate(3-) + AMP + L-glutamyl-tRNA(Glu)  (intracellular)
   Genes: BN194_24470

14. L-glutamate:tRNA(Glu) ligase (AMP-forming), EC 6.1.1.17, 6.1.1.24
   ATP + L-glutamate + tRNA(Glu) <=> diphosphate(3-) + AMP + L-glutamyl-tRNA(Glu)  (intracellular)
   Genes: BN194_24470

15. L-Serine:tRNA(Ser) ligase (AMP-forming), EC 6.1.1.11
   H(+) + diphosphate(3-) + AMP + L-seryl-tRNA(Ser) <=> ATP + L-serine + tRNA(Ser)  (intracellular)
   Genes: BN194_20080

16. L-Methionine:tRNAMet ligase (AMP-forming), EC 6.1.1.10
   H(+) + diphosphate(3-) + AMP + Met-tRNA(Met) <=> ATP + L-methionine zwitterion + tRNA(Met)  (intracellular)
   Genes: BN194_27130

17. L-Valine:tRNAVal ligase (AMP-forming), EC 6.1.1.9
   H(+) + diphosphate(3-) + AMP + L-valyl-tRNA(Val) <=> L-valine zwitterion + ATP + tRNA(Val)  (intracellular)
   Genes: BN194_14510

18. L-Alanine:tRNA(Ala) ligase (AMP-forming), EC 6.1.1.7
   H(+) + diphosphate(3-) + AMP + Ala-tRNA(Ala) <=> ATP + L-alanine zwitterion + tRNA(Ala)  (intracellular)
   Genes: BN194_08480

19. L-Lysine:tRNALys ligase (AMP-forming), EC 6.1.1.6
   H(+) + ATP + L-lysinium(1+) + MNXM95609 <=> diphosphate(3-) + AMP + L-lysyl-tRNA(Lys)  (intracellular)
   Genes: BN194_26380

20. L-Leucine:tRNA(Leu) ligase (AMP-forming), EC 6.1.1.4
   H(+) + diphosphate(3-) + AMP + Leu-tRNA(Leu) <=> L-leucine zwitterion + ATP + tRNA(Leu)  (intracellular)
   Genes: BN194_09210

21. L-Threonine:tRNA(Thr) ligase (AMP-forming), EC 6.1.1.3
   H(+) + diphosphate(3-) + AMP + L-threonyl-tRNA(Thr) <=> L-threonine zwitterion + ATP + tRNA(Thr)  (intracellular)
   Genes: BN194_18860

22. L-Tryptophan -tRNA(Trp) ligase (AMP-forming), EC 6.1.1.2
   H(+) + diphosphate(3-) + AMP + L-tryptophyl-tRNA(Trp) <=> ATP + tRNA(Trp) + L-tryptophan zwitterion  (intracellular)
   Genes: BN194_27360

23. L-Tyrosine:tRNA(Tyr) ligase (AMP-forming), EC 6.1.1.1
   H(+) + diphosphate(3-) + AMP + L-tyrosyl-tRNA(Tyr) <=> ATP + L-tyrosine zwitterion + tRNA(Tyr)  (intracellular)
   Genes: BN194_21510

24. L-proline:tRNA(Pro) ligase (AMP-forming), EC 6.1.1.15
   H(+) + diphosphate(3-) + AMP + L-prolyl-tRNA(Pro) <=> L-proline + ATP + tRNA(Pro)  (intracellular)
   Genes: BN194_17610

25. 10-Formyltetrahydrofolate:L-methionyl-tRNA N-formyltransferase, EC 2.1.2.9
   (6S)-5,6,7,8-tetrahydrofolate + N-formylmethionyl-tRNA(fMet) <=> 10-formyltetrahydrofolate(2-) + Met-tRNA(Met)  (intracellular)
   Genes: BN194_18060

Genes: BN194_28360, BN194_18060, BN194_14810, BN194_16760, BN194_17110, BN194_18560, BN194_18570, BN194_19120, BN194_24430, BN194_16950, BN194_17100, BN194_20080, BN194_27130, BN194_14510, BN194_08480, BN194_26380, BN194_09210, BN194_18860, BN194_27360, BN194_21510, BN194_17610, BN194_11950, BN194_11960, BN194_11970, BN194_24470